2-oxoglutarate decarboxylation to succinyl-CoA in an organism or community that the file does not name
Subsystem of Fischerella-sp-NIES-3754 (paromita98/RECONSTRUCTION-OF-GENOME-SCALE-METABOLIC-MODEL), a genome-scale metabolic model of an organism or community that the file does not name. It holds 7 reactions and 5 genes.

reaction | equation | compartment | EC | gene rule | PMID
rxn00154_c0: pyruvate:NAD+ 2-oxidoreductase (CoA-acetylating) | Pyruvate + NAD + CoA -> CO2 + NADH + Acetyl-CoA | cytosol | 1.8.1.4, 1.6.4.3 | NZ_AP017305_1_3280516_3281868 or NZ_AP017305_1_3692508_3691099 or NZ_AP017305_1_4271155_4269857 | -
rxn00908_c0: glycine synthase | NAD + Glycine + Tetrahydrofolate -> CO2 + NH3 + NADH + 5-10-Methylenetetrahydrofolate | cytosol | 1.4.4.2 | NZ_AP017305_1_858697_861516 or NZ_AP017305_1_3280516_3281868 or NZ_AP017305_1_3692508_3691099 or NZ_AP017305_1_4271155_4269857 or NZ_AP017305_1_856744_857832 | -
rxn01241_c0: Dihydrolipoamide:NAD+ oxidoreductase | NAD + Dihydrolipoamide <-> H+ + NADH + Lipoamide | cytosol | 1.8.1.4, 1.6.4.3 | NZ_AP017305_1_3280516_3281868 or NZ_AP017305_1_3692508_3691099 or NZ_AP017305_1_4271155_4269857 | -
rxn01418_c0: 2-oxoadipate dehydrogenase complex | H+ + NAD + CoA + 2-Oxoadipate -> CO2 + NADH + Glutaryl-CoA | cytosol | 1.8.1.4, 1.6.4.3 | NZ_AP017305_1_3280516_3281868 or NZ_AP017305_1_3692508_3691099 or NZ_AP017305_1_4271155_4269857 | -
rxn06493_c0: dihydrolipoylprotein:NAD+ oxidoreductase | NAD + Dihydrolipolprotein <-> H+ + NADH + Lipoylprotein | cytosol | 1.8.1.4, 1.6.4.3 | NZ_AP017305_1_3280516_3281868 or NZ_AP017305_1_3692508_3691099 or NZ_AP017305_1_4271155_4269857 | -
rxn08094_c0: 2-Oxoglutarate dehydrogenase complex | NAD + 2-Oxoglutarate + CoA -> CO2 + NADH + Succinyl-CoA | cytosol | 1.8.1.4, 1.6.4.3 | NZ_AP017305_1_3280516_3281868 or NZ_AP017305_1_3692508_3691099 or NZ_AP017305_1_4271155_4269857 | -
rxn15694_c0: enzyme N6-(dihydrolipoyl)lysine:NAD+ oxidoreductase | NAD + Dihydrolipoamide-E <-> H+ + NADH + Enzyme N6-(lipoyl)lysine | cytosol | 1.8.1.4, 1.6.4.3 | NZ_AP017305_1_3280516_3281868 or NZ_AP017305_1_3692508_3691099 or NZ_AP017305_1_4271155_4269857 | -